AGORA2 Acinetobacter baumannii IS 123: Unassigned
Organism: Acinetobacter baumannii IS 123
5 reactions and 5 genes.

reaction | equation | compartment | EC | gene rule | PMID
r0318i: Propanoate:CoA ligase (AMP-forming) irreversible | ATP + H+ + Propionate → Propinol adenylate + Diphosphate | cytosol | - | ACINIS123_RS15500 | -
r0220: Propinol Adenylate:Coa Ligase (AMP-Forming) Ec:6.2.1.17 Ec:6.2.1.1 | Propinol adenylate + CoA ⇌ AMP + H+ + Propanoyl-CoA | cytosol | 6.2.1.17 | ACINIS123_RS15500 | -
r0339: ATP:(R)-Glycerate 3-Phosphotransferase Ec:2.7.1.31 | ATP + D-glycerate → 3-Phospho-D-glycerate + ADP + H+ | cytosol | 2.7.1.31 | ACINIS123_RS18700 or ACINIS123_RS09305 | -
r0422: Isocitrate:NADP+ Oxidoreductase (Decarboxylating) Ec:1.1.1.42 | Isocitrate + NADP+ ⇌ oxalatosuccinate(3-) + H+ + NADPH | cytosol | 1.1.1.42 | ACINIS123_RS10240 or ACINIS123_RS09935 | -
r0082: Oxalosuccinate:NADP+ Oxidoreductase (Decarboxylating) Ec:1.1.1.42 | oxalatosuccinate(3-) + H+ → 2-Oxoglutarate + CO2 | cytosol | 1.1.1.42 | ACINIS123_RS09935 or ACINIS123_RS10240 | -

Genes: ACINIS123_RS09935, ACINIS123_RS10240, ACINIS123_RS15500, ACINIS123_RS18700, ACINIS123_RS09305